AGORA2 Clostridioides difficile 002 P50 2011: Benzoate degradation
Organism: Clostridioides difficile 002 P50 2011
5 reactions and 4 genes.

- 4-Carboxy-2-hydroxymuconate semialdehyde + H2O <=> 4-Carboxy-2-oxo-4-pentenoate + Formate + H+ in the cytosol. 4-Carboxy-2-hydroxymuconate semialdehyde Hydrolase, encoded by HMPREF1122_RS16775.
- 2-Polyprenylphenol + CO2 <=> 4-Hydroxy-3-polyprenylbenzoate + H+ in the cytosol. 4-hydroxy-3-polyprenylbenzoate carboxy-lyase, encoded by WP_003431030.1.
- cis,cis-Muconate + H+ <=> mucolactone in the cytosol. muconate cycloisomerase (EC 5.5.1.1), encoded by HMPREF1122_RS09870. MetaNetX MNXR3656.
- H2O + H+ + 4-Oxalocrotonate <=> 4-Hydroxy-2-oxopentanoate + CO2 in the cytosol. 4-Oxalocrotonate decarboxylase, encoded by WP_003431030.1.
- 5-Oxo-4,5-dihydrofuran-2-acetate + H2O => 3-Oxoadipate + H+ in the cytosol. 3-oxoadipate enol-lactone hydrolase (EC 3.1.1.24), encoded by HMPREF1122_RS12075. MetaNetX MNXR4008.